One subsystem of Xanthomonas_campestris_pv._campestris_str._ATCC_33913_SEED_model (yw595/SEED), a genome-scale metabolic model of Xanthomonas campestris pv. campestris str. ATCC 33913: 9 reactions and 7 genes.
The model file names no subsystems; reactions are grouped by the subsystem or pathway that their identifiers have in BiGG, VMH, KEGG or MetaCyc, so a group may be only a fragment of its pathway.

reaction | equation | compartment | EC | gene rule | PMID
GTP 7,8-8,9-dihydrolase (pyrophosphate-forming) | 3 H2O + GTP -> PPi + Formate + H+ + 2,5-Diamino-6-(5'-phosphoribosylamino)-4-pyrimidineone | cytosol | 3.5.4.25 | (peg.4001) or (peg.761) | -
2,5-Diamino-6-hydroxy-4-(5-phosphoribosylamino)-pyrimidine | H2O + H+ + 2,5-Diamino-6-(5'-phosphoribosylamino)-4-pyrimidineone -> NH3 + 5-Amino-6--5-phosphoribosylaminouracil | cytosol | 3.5.4.26 | peg.758 | -
5-amino-6-(5-phosphoribitylamino)uracil:NADP+ 1'-oxidoreductase | NADP + 5-Amino-6--5-phosphoribitylaminouracil <-> NADPH + H+ + 5-Amino-6--5-phosphoribosylaminouracil | cytosol | 1.1.1.193 | peg.758 | -
3,4-Dihydroxy-2-butanone 4-phosphate synthase | D-Ribulose5-phosphate -> Formate + H+ + 3-4-dihydroxy-2-butanone4-phosphate | cytosol | 4.1.99.12 | (peg.4001) or (peg.761) | -
6,7-Dimethyl-8-(1-D-ribityl)lumazine:6,7-dimethyl-8-(1-D-ribityl) | 4--1-D-Ribitylamino-5-aminouracil + 3-4-dihydroxy-2-butanone4-phosphate <-> 2 H2O + Phosphate + H+ + 6-7-Dimethyl-8--1-D-ribityllumazine | cytosol | 2.5.1.78 | peg.762 | -
6,7-Dimethyl-8-(1-D-ribityl)lumazine:6,7-dimethyl-8-(1-D-ribityl) | 2 6-7-Dimethyl-8--1-D-ribityllumazine -> Riboflavin + 4--1-D-Ribitylamino-5-aminouracil | cytosol | 2.5.1.9 | peg.760 | -
ATP:riboflavin 5'-phosphotransferase | ATP + Riboflavin <-> ADP + FMN | cytosol | 2.7.1.26 | peg.1235 | -
ATP:FMN adenylyltransferase | ATP + FMN -> PPi + FAD | cytosol | 2.7.7.2 | peg.1235 | -
pyrimidine phosphatase | H2O + 5-Amino-6--5-phosphoribitylaminouracil -> Phosphate + H+ + 4--1-D-Ribitylamino-5-aminouracil | cytosol | 3.1.3.- | AUTOCOMPLETION | -

Genes: peg.760, peg.4001, peg.761, peg.762, peg.758, peg.1235, AUTOCOMPLETION

Subsystem: Riboflavin metabolism